AGORA2 Escherichia coli KTE127: Histidine metabolism
Organism: Escherichia coli KTE127
17 reactions and 20 genes.

- ATP + 5-Phospho-alpha-D-ribose 1-diphosphate → Diphosphate + 1-(5-Phosphoribosyl)-ATP in the cytosol. ATP phosphoribosyltransferase (EC 2.4.2.17), encoded by 1182714.3.3155_1.peg.
- Water + 1-(5-Phosphoribosyl)-ATP → proton + Diphosphate + 1-(5-Phosphoribosyl)-AMP in the cytosol. phosphoribosyl-ATP pyrophosphatase (EC 3.6.1.31), encoded by 1182714.3.3162_5_4.peg.
- Water + 1-(5-Phosphoribosyl)-AMP → 1-(5-Phosphoribosyl)-5-[(5-phosphoribosylamino)methylideneamino]imidazole-4-carboxamide in the cytosol. phosphoribosyl-AMP cyclohydrolase (EC 3.5.4.19), encoded by 1182714.3.3162_5_4.peg.
- 1-(5-Phosphoribosyl)-5-[(5-phosphoribosylamino)methylideneamino]imidazole-4-carboxamide ⇌ 5-[(5-phospho-1-deoxyribulos-1-ylamino)methylideneamino]-1-(5-phosphoribosyl)imidazole-4-carboxamide in the cytosol. 1-(5-phosphoribosyl)-5-[(5-phosphoribosylamino)methylideneamino)imidazole-4-carboxamide isomerase (EC 5.3.1.16), encoded by 1182714.3.3160_6.peg.
- L-glutamine + 5-[(5-phospho-1-deoxyribulos-1-ylamino)methylideneamino]-1-(5-phosphoribosyl)imidazole-4-carboxamide → 5-Amino-1-(5-Phospho-D-ribosyl)imidazole-4-carboxamide + D-erythro-1-(Imidazol-4-yl)glycerol 3-phosphate + L-glutamate + proton in the cytosol. Imidazole-glycerol-3-phosphate synthase (EC 2.4.2.-), encoded by 1182714.3.3159_7.peg.
- D-erythro-1-(Imidazol-4-yl)glycerol 3-phosphate → Water + 3-(Imidazol-4-yl)-2-oxopropyl phosphate in the cytosol. imidazoleglycerol-phosphate dehydratase (EC 4.2.1.19), encoded by 1182714.3.3158_11_8.peg.
- 2-Oxoglutarate + L-Histidinol phosphate ⇌ L-glutamate + 3-(Imidazol-4-yl)-2-oxopropyl phosphate in the cytosol. Histidinol-phosphate aminotransferase (EC 2.6.1.9), encoded by 1182714.3.3157_9.peg.
- N-Formimidoyl-L-glutamate + Water + proton → Formamide + L-glutamate in the cytosol. formimidoylglutamase (EC 3.5.3.8), encoded by A1YE_RS22640.
- Water + L-Histidinol phosphate → L-Histidinol + hydrogenphosphate in the cytosol. histidinol-phosphatase (EC 3.1.3.15), encoded by 1182714.3.3158_11_8.peg.
- Water + L-Histidinol + 2 Nicotinamide adenine dinucleotide → 3 proton + L-histidine + 2 Nicotinamide adenine dinucleotide - reduced in the cytosol. histidinol dehydrogenase (EC 1.1.1.23), encoded by 1182714.3.3156_15.peg.
- L-histidine → Ammonium + Urocanate in the cytosol. Histidase (EC 4.3.1.3), encoded by A1YE_RS0124585 or WP_001316209.1.
- proton + L-histidine → Carbon dioxide + Histamine in the cytosol. Histidine Decarboxylase (EC 4.1.1.22, 4.1.1.28), encoded by WP_001005579.1 or A1YE_RS22885.
- L-Histidinol + Nicotinamide adenine dinucleotide ⇌ proton + L-Histidinal + Nicotinamide adenine dinucleotide - reduced in the cytosol. L-histidinol:NAD+ oxidoreductase, encoded by (A1YE_RS09230 or WP_000009595.1) or (WP_000009595.1 or A1YE_RS09230).
- Water + L-Histidinal + Nicotinamide adenine dinucleotide → 2 proton + L-histidine + Nicotinamide adenine dinucleotide - reduced in the cytosol. L-histidinal:NAD+ oxidoreductase, encoded by (WP_000009595.1 or A1YE_RS09230) or (A1YE_RS09230 or WP_000009595.1).
- Water + imidazole-4-acetaldehyde + Nicotinamide adenine dinucleotide → 2 proton + imidazol-4-ylacetate + Nicotinamide adenine dinucleotide - reduced in the cytosol. Imidazole Acetaldeyde Dehydrogenase (EC 1.2.1.3), encoded by WP_000153502.1 or WP_000115926.1 or WP_001075682.1 or WP_001309845.1.
- Water + Indole-3-acetamide → indole-3-acetate + Ammonium in the cytosol. iad[c] amidohydrolase (EC 3.5.1.4), encoded by A1YE_RS19340.
- Water + N-Formyl-L-aspartate ⇌ L-aspartate + Formate in the cytosol. N-Formyl-L-aspartate amidohydrolase, encoded by A1YE_RS11335.